target_model_Cluster04_nrps (kaist-sbml/gem): Fructose and mannose metabolism
Organism: an organism or community that the file does not name
8 reactions and 9 genes.

- alpha-D-glucose <-> D-Fructose in the cytoplasm. alpha-D-Glucose aldose-ketose-isomerase, encoded by SAP1_RS27500 or SAP1_RS09405 or SAP1_RS27475 or SAP1_RS11670 or SAP1_RS09655 or SAP1_RS24415.
- Protein + D-Fructose 1-phosphate <-> Protein + D-Fructose in the cytoplasm. protein-N(pi)-phosphohistidine:D-fructose 1-phosphotransferase, encoded by SAP1_RS20335.
- Protein + keto-L-sorbose <-> Protein + Sorbose in the cytoplasm. protein-N(pi)-phosphohistidine:L-sorbose 1-phosphotransferase, encoded by SAP1_RS20335.
- D-Mannitol + Protein <-> D-mannitol 1-phosphate + Protein in the cytoplasm. protein-N(pi)-phosphohistidine:mannitol 1-phosphotransferase, encoded by SAP1_RS20335.
- Protein + D-Mannose <-> Protein + D-Mannose 6-phosphate in the cytoplasm. protein-N(pi)-phosphohistidine:D-mannose 6-phosphotransferase, encoded by SAP1_RS20335.
- Protein + D-Sorbitol <-> Protein + D-glucitol 6-phosphate in the cytoplasm. protein-N(pi)-phosphohistidine:D-sorbitol 6-phosphotransferase, encoded by SAP1_RS20335.
- beta-D-fructofuranose 6-phosphate(2-) <-> D-Mannose 6-phosphate in the cytoplasm. D-mannose-6-phosphate aldose-ketose-isomerase, encoded by SAP1_RS26110.
- (Alginate)n <-> Oligouronide in the cytoplasm. Poly(beta-D-1,4-mannuronide) lyase, encoded by SAP1_RS04490.

Genes: SAP1_RS20335, SAP1_RS27500, SAP1_RS09405, SAP1_RS27475, SAP1_RS11670, SAP1_RS09655, SAP1_RS24415, SAP1_RS26110, SAP1_RS04490